A KEGG organism pathway
Organism: Ralstonia pickettii 12J (Prokaryotes > Bacteria > Betaproteobacteria > Ralstonia)
Genes are placed on KEGG's reference pathway by orthology. The organism may not use every step.

[Reaction sequence 1 (genes listed for only part of it)]
1) Phenylacetic acid => Phenylacetyl-CoA. ATP + Phenylacetic acid + CoA <=> AMP + Diphosphate + Phenylacetyl-CoA (R02539, EC 6.2.1.30). Catalysed by phenylacetate-CoA ligase: Rpic_3117.
2) Phenylacetyl-CoA => 2-(1,2-Epoxy-1,2-dihydrophenyl)acetyl-CoA. Phenylacetyl-CoA + Oxygen + NADPH + H+ <=> 2-(1,2-Epoxy-1,2-dihydrophenyl)acetyl-CoA + H2O + NADP+ (R09838, EC 1.14.13.149). Catalysed by ring-1,2-phenylacetyl-CoA epoxidase subunit PaaA: Rpic_4567; ring-1,2-phenylacetyl-CoA epoxidase subunit PaaB: Rpic_4566; ring-1,2-phenylacetyl-CoA epoxidase subunit PaaC: Rpic_4565; ring-1,2-phenylacetyl-CoA epoxidase subunit PaaD: Rpic_4564; ring-1,2-phenylacetyl-CoA epoxidase subunit PaaE: Rpic_4563.
3) 2-(1,2-Epoxy-1,2-dihydrophenyl)acetyl-CoA <=> 2-Oxepin-2(3H)-ylideneacetyl-CoA (R09837, EC 5.3.3.18). Catalysed by 2-(1,2-epoxy-1,2-dihydrophenyl)acetyl-CoA isomerase: Rpic_3115.
4) 2-Oxepin-2(3H)-ylideneacetyl-CoA => 3-Oxo-5,6-dehydrosuberyl-CoA semialdehyde. Reaction R09836. No gene is listed for this step.
5) 3-Oxo-5,6-dehydrosuberyl-CoA semialdehyde => 3-Oxo-5,6-dehydrosuberyl-CoA. Reaction R09820. No gene is listed for this step.
6) 3-Oxo-5,6-dehydrosuberyl-CoA => 5-Carboxy-2-pentenoyl-CoA. 3-Oxo-5,6-dehydrosuberyl-CoA + CoA <=> 5-Carboxy-2-pentenoyl-CoA + Acetyl-CoA (R09839, EC 2.3.1.223). Catalysed by 2-(1,2-epoxy-1,2-dihydrophenyl)acetyl-CoA isomerase: Rpic_3115.
7) 5-Carboxy-2-pentenoyl-CoA => (3S)-3-Hydroxyadipyl-CoA. 5-Carboxy-2-pentenoyl-CoA + H2O <=> (3S)-3-Hydroxyadipyl-CoA (R06942, EC 4.2.1.17). Catalysed by enoyl-CoA hydratase: Rpic_3114.
8) (3S)-3-Hydroxyadipyl-CoA => 3-Oxoadipyl-CoA. (3S)-3-Hydroxyadipyl-CoA + NAD+ <=> 3-Oxoadipyl-CoA + NADH + H+ (R06941, EC 1.1.1.157). Catalysed by 3-hydroxybutyryl-CoA dehydrogenase: Rpic_0090, Rpic_2168.
9) 3-Oxoadipyl-CoA => Succinyl-CoA. Reaction R00829. No gene is listed for this step.

[Further reactions]
- trans-3-Hydroxycinnamate => trans-2,3-Dihydroxycinnamate. trans-3-Hydroxycinnamate + Oxygen + NADH + H+ <=> trans-2,3-Dihydroxycinnamate + H2O + NAD+ (R06787, EC 1.14.13.127). Catalysed by 3-(3-hydroxy-phenyl)propionate hydroxylase: Rpic_4529.
- 3-(3-Hydroxyphenyl)propanoic acid => 3-(2,3-Dihydroxyphenyl)propanoate. 3-(3-Hydroxyphenyl)propanoic acid + Oxygen + NADH + H+ <=> 3-(2,3-Dihydroxyphenyl)propanoate + H2O + NAD+ (R06786, EC 1.14.13.127). Catalysed by 3-(3-hydroxy-phenyl)propionate hydroxylase: Rpic_4529.
- Phenylacetyl-CoA => Phenylacetic acid. Phenylacetyl-CoA + H2O <=> Phenylacetic acid + CoA (R09840, EC 3.1.2.-). Catalysed by acyl-CoA thioesterase: Rpic_3116.
- Phenylpyruvate <=> L-Phenylalanine. L-Phenylalanine + 2-Oxoglutarate <=> Phenylpyruvate + L-Glutamate (R00694, EC 2.6.1.57, 2.6.1.9). Catalysed by histidinol-phosphate aminotransferase: Rpic_0775, Rpic_3228, Rpic_3368; aromatic-amino-acid transaminase: Rpic_0875.
- D-Phenylalanine => Phenylpyruvate. D-Phenylalanine + H2O + Quinone <=> Phenylpyruvate + Ammonia + Hydroquinone (R01374, EC 1.4.5.1). Catalysed by D-amino-acid dehydrogenase: Rpic_0796, Rpic_2467, Rpic_4307.
- Phenylpyruvate => 2-Hydroxyphenylacetate. Phenylpyruvate + Oxygen <=> 2-Hydroxyphenylacetate + CO2 (R01372, EC 1.13.11.27). Catalysed by 4-hydroxyphenylpyruvate dioxygenase: Rpic_3388, Rpic_4300.
- D-Phenylalanine <=> Phenylpyruvate. D-Phenylalanine + 2-Oxoglutarate <=> Phenylpyruvate + D-Glutamate (R01582, EC 2.6.1.21). Catalysed by D-alanine transaminase: Rpic_4521.
- 2-Phenylacetamide => Phenylacetic acid. 2-Phenylacetamide + H2O <=> Phenylacetic acid + Ammonia (R02540, EC 3.5.1.4). Catalysed by amidase: Rpic_1411.
- L-Phenylalanine => 2-Phenylacetamide. L-Phenylalanine + Oxygen <=> 2-Phenylacetamide + CO2 (R00698, EC 1.11.1.21). Catalysed by catalase-peroxidase: Rpic_2922.
- Phenethylamine <=> Phenylacetaldehyde. Phenethylamine + Oxygen + H2O <=> Phenylacetaldehyde + Ammonia + Hydrogen peroxide (R02613, EC 1.4.3.4). Catalysed by monoamine oxidase: Rpic_4331.
- L-Phenylalanine => L-Tyrosine. Tetrahydrobiopterin + L-Phenylalanine + Oxygen <=> Dihydrobiopterin + L-Tyrosine + H2O (R01795, EC 1.14.16.1). Catalysed by phenylalanine-4-hydroxylase: Rpic_3549.

Name of this pathway: Phenylalanine metabolism - Ralstonia pickettii 12J
KEGG pathway rpi00360
Class: Metabolism > Amino acid metabolism
